One subsystem of AGORA 1.03 Escherichia sp. 1_1_43, a genome-scale metabolic model of Escherichia sp. 1_1_43: 8 reactions and 11 genes.

reaction | equation | compartment | EC | gene rule | PMID
Alanine Racemase | L-alanine ⇌ D-alanine | cytosol | 5.1.1.1 | 457400.3.peg.328 | -
D-alanine--D-alanine ligase (EC 6.3.2.4) | 2 D-alanine + ATP → ADP + D-Alanyl-D-alanine + H+ + phosphate | cytosol | - | 457400.3.peg.174 | -
Argininosuccinate Lyase | N(omega)-(L-Arginino)succinate ⇌ L-argininium(1+) + Fumarate | cytosol | 4.3.2.1 | 457400.3.peg.2068 | -
argininosuccinate synthase, reversible | L-aspartate(1-) + ATP + L-citrulline ⇌ AMP + N(omega)-(L-Arginino)succinate + H+ + Diphosphate | cytosol | - | 457400.3.peg.1113 | -
asparagine synthetase | L-aspartate(1-) + ATP + Ammonium → AMP + L-asparagine + H+ + Diphosphate | cytosol | 6.3.1.1, 6.3.5.4 | 457400.3.peg.1821 | -
L-Asparagine Amidohydrolase / Cyanoamino Acid Metabolism / Nitrogen Metabolism Ec:3.5.1.1 Ec:3.5.1.38 | L-asparagine + H2O → L-aspartate(1-) + Ammonium | cytosol | - | 457400.3.peg.1302 | -
L-aspartase | L-aspartate(1-) → Fumarate + Ammonium | cytosol | 4.3.1.1 | 457400.3.peg.2047 or 457400.3.peg.293 or 457400.3.peg.421 or 457400.3.peg.79 | -
Aspartate Transaminase | 2-Oxoglutarate + L-aspartate(1-) ⇌ L-glutamate(1-) + Oxaloacetate | cytosol | 2.6.1.1 | 457400.3.peg.566 | -

Genes: 457400.3.peg.174, 457400.3.peg.328, 457400.3.peg.2068, 457400.3.peg.1113, 457400.3.peg.1821, 457400.3.peg.2047, 457400.3.peg.293, 457400.3.peg.421, 457400.3.peg.79, 457400.3.peg.566, 457400.3.peg.1302

Subsystem: Alanine and aspartate metabolism